# Metabolic pathways - Brucella abortus bv. 9 C68 (part 7 of 8)
KEGG pathway babu01100
Organism: Brucella abortus bv. 9 C68 (Prokaryotes > Bacteria > Alphaproteobacteria > Brucella)
The steps and any description are KEGG's general ones. This genome's genes are matched to them by orthology.

Further reactions
* 1-(5'-Phosphoribosyl)-5-amino-4-imidazolecarboxamide <=> 5-Amino-4-imidazolecarboxyamide. 1-(5'-Phosphoribosyl)-5-amino-4-imidazolecarboxamide + Diphosphate <=> 5-Amino-4-imidazolecarboxyamide + 5-Phospho-alpha-D-ribose 1-diphosphate (R04378, EC 2.4.2.7). Catalysed by adenine phosphoribosyltransferase: apt.
* Hypoxanthine <=> Adenine. Adenine + H2O <=> Hypoxanthine + Ammonia (R01244, EC 3.5.4.2). Catalysed by adenine deaminase: ade (DK53_2562).
* IMP <=> Hypoxanthine. IMP + Diphosphate <=> Hypoxanthine + 5-Phospho-alpha-D-ribose 1-diphosphate (R01132, EC 2.4.2.8). Catalysed by hypoxanthine phosphoribosyltransferase: hpt.
* Dimethylallyl diphosphate <=> tRNA containing 6-isopentenyladenosine. Dimethylallyl diphosphate + tRNA adenine <=> Diphosphate + tRNA containing 6-isopentenyladenosine (R01122, EC 2.5.1.75). Catalysed by tRNA dimethylallyltransferase: miaA (DK53_1360).
* 3-Methyl-2-oxobutanoic acid <=> [Dihydrolipoyllysine-residue (2-methylpropanoyl)transferase] S-(2-methylpropanoyl)dihydrolipoyllysine. 3-Methyl-2-oxobutanoic acid + Enzyme N6-(lipoyl)lysine <=> [Dihydrolipoyllysine-residue (2-methylpropanoyl)transferase] S-(2-methylpropanoyl)dihydrolipoyllysine + CO2 (R01701, EC 1.2.4.4). Catalysed by 2-oxoisovalerate dehydrogenase E1 component subunit alpha: bkdA1; 2-oxoisovalerate dehydrogenase E1 component subunit beta: bkdA2; 2-oxoisovalerate dehydrogenase E1 component: DK53_2159, DK53_3098.
* 2-Oxobutanoate <=> 2-(alpha-Hydroxypropyl)thiamine diphosphate. 2-Oxobutanoate + Thiamin diphosphate <=> 2-(alpha-Hydroxypropyl)thiamine diphosphate + CO2 (R10996, EC 1.2.4.4). Catalysed by 2-oxoisovalerate dehydrogenase E1 component subunit alpha: bkdA1; 2-oxoisovalerate dehydrogenase E1 component subunit beta: bkdA2; 2-oxoisovalerate dehydrogenase E1 component: DK53_2159, DK53_3098.
* 2-(alpha-Hydroxypropyl)thiamine diphosphate <=> Enzyme N6-(S-propyldihydrolipoyl)lysine. 2-(alpha-Hydroxypropyl)thiamine diphosphate + Enzyme N6-(lipoyl)lysine <=> Enzyme N6-(S-propyldihydrolipoyl)lysine + Thiamin diphosphate (R10997, EC 1.2.4.4). Catalysed by 2-oxoisovalerate dehydrogenase E1 component subunit alpha: bkdA1; 2-oxoisovalerate dehydrogenase E1 component subunit beta: bkdA2; 2-oxoisovalerate dehydrogenase E1 component: DK53_2159, DK53_3098.
* (S)-3-Methyl-2-oxopentanoic acid <=> [Dihydrolipoyllysine-residue (2-methylpropanoyl)transferase] S-(2-methylbutanoyl)dihydrolipoyllysine. (S)-3-Methyl-2-oxopentanoic acid + Enzyme N6-(lipoyl)lysine <=> [Dihydrolipoyllysine-residue (2-methylpropanoyl)transferase] S-(2-methylbutanoyl)dihydrolipoyllysine + CO2 (R04225, EC 1.2.4.4). Catalysed by 2-oxoisovalerate dehydrogenase E1 component subunit alpha: bkdA1; 2-oxoisovalerate dehydrogenase E1 component subunit beta: bkdA2; 2-oxoisovalerate dehydrogenase E1 component: DK53_2159, DK53_3098.
* (S)-2-Methylbutanoyl-CoA <=> [Dihydrolipoyllysine-residue (2-methylpropanoyl)transferase] S-(2-methylbutanoyl)dihydrolipoyllysine. (S)-2-Methylbutanoyl-CoA + Enzyme N6-(dihydrolipoyl)lysine <=> CoA + [Dihydrolipoyllysine-residue (2-methylpropanoyl)transferase] S-(2-methylbutanoyl)dihydrolipoyllysine (R03174, EC 2.3.1.168). Catalysed by 2-oxoisovalerate dehydrogenase E2 component (dihydrolipoyl transacylase): bkdB.
* alpha-D-Glucose <=> D-Fructose (R00878, EC 5.3.1.5). Catalysed by xylose isomerase: xylA (DK53_563).
* D-Fructose <=> D-Fructose 6-phosphate. ATP + D-Fructose <=> ADP + D-Fructose 6-phosphate (R00760, EC 2.7.1.4). Catalysed by fructokinase: DK53_128.
* D-Fructose 1-phosphate <=> Glycerone phosphate. D-Fructose 1-phosphate <=> Glycerone phosphate + D-Glyceraldehyde (R02568, EC 4.1.2.13). Catalysed by fructose-bisphosphate aldolase, class II: fba.
* D-Mannose <=> D-Mannose 6-phosphate. Protein N(pi)-phospho-L-histidine + D-Mannose <=> Protein histidine + D-Mannose 6-phosphate (R02630, EC 2.7.1.191). Catalysed by mannose PTS system EIIA component: DK53_2013.
* alpha-D-Glucose <=> beta-D-Glucose (R01602, EC 5.1.3.3). Catalysed by aldose 1-epimerase: galm.
* beta-D-Glucose <=> beta-D-Glucose 6-phosphate. ATP + beta-D-Glucose <=> ADP + beta-D-Glucose 6-phosphate (R01600, EC 2.7.1.2). Catalysed by glucokinase: glk.
* CTP <=> CMP. CTP + H2O <=> CMP + Diphosphate (R00515, EC 3.6.1.9, 3.6.1.-). Catalysed by nucleoside triphosphate diphosphatase: DK53_1055; nucleoside triphosphate pyrophosphatase: maf (DK53_1987), maf (DK53_291).
* CMP <=> Cytidine. CMP + H2O <=> Cytidine + Orthophosphate (R00511, EC 3.1.3.5). Catalysed by 5'/3'-nucleotidase: surE.
* CDP <=> CMP. ATP + CMP <=> ADP + CDP (R00512, EC 2.7.4.25). Catalysed by CMP/dCMP kinase: cmk (DK53_44).
* dCTP <=> dUTP. dCTP + H2O <=> dUTP + Ammonia (R02325, EC 3.5.4.13). Catalysed by dCTP deaminase: DK53_345.
* dUDP <=> dUMP. ATP + dUMP <=> ADP + dUDP (R02098, EC 2.7.4.9). Catalysed by dTMP kinase: tmk.
* D-Lysine <=> 6-Amino-2-oxohexanoate. D-Lysine + 2-Oxo acid <=> 6-Amino-2-oxohexanoate + D-Amino acid (R02851, EC 2.6.1.21). Catalysed by D-alanine transaminase: DK53_2304.
* L-Serine <=> Dehydroalanine. L-Serine <=> Dehydroalanine + H2O (R00590, EC 4.3.1.17). Catalysed by L-serine dehydratase: DK53_1161.
* L-Serine <=> 5,10-Methylenetetrahydromethanopterin. L-Serine + 5,6,7,8-Tetrahydromethanopterin <=> 5,10-Methylenetetrahydromethanopterin + Glycine + H2O (R09099, EC 2.1.2.1). Catalysed by glycine hydroxymethyltransferase: DK53_766.
* N-Acetyl-D-glucosamine <=> N-Acetyl-alpha-D-glucosamine 1-phosphate. N-Acetyl-D-glucosamine + ATP <=> N-Acetyl-alpha-D-glucosamine 1-phosphate + ADP (R08968, EC 2.7.1.162, 2.7.1.-). Catalysed by N-acetylmuramate 1-kinase: DK53_2017.
* Chitobiose <=> N-Acetyl-D-glucosamine. Chitobiose + H2O <=> 2 N-Acetyl-D-glucosamine (R00022, EC 3.2.1.52). Catalysed by beta-N-acetylhexosaminidase: DK53_873.
* Uroporphyrinogen I <=> Coproporphyrinogen I. Uroporphyrinogen I <=> Coproporphyrinogen I + 4 CO2 (R04972, EC 4.1.1.37). Catalysed by uroporphyrinogen decarboxylase: hemE.
* Heme <=> Heme O. Heme + H2O + trans,trans-Farnesyl diphosphate <=> Heme O + Diphosphate (R07411, EC 2.5.1.141). Catalysed by heme o synthase: cyoE (DK53_491).
* Heme O <=> Heme A. Heme O + H2O + 2 Acceptor <=> Heme A + 2 Reduced acceptor (R07412, EC 1.17.99.9). Catalysed by heme a synthase: DK53_787.
* Hydroxyproline <=> L-1-Pyrroline-3-hydroxy-5-carboxylate. Hydroxyproline + NAD+ <=> L-1-Pyrroline-3-hydroxy-5-carboxylate + NADH + H+ (R03291, EC 1.5.1.2). Catalysed by pyrroline-5-carboxylate reductase: proC.
* Hydroxyproline <=> L-1-Pyrroline-3-hydroxy-5-carboxylate. Hydroxyproline + NADP+ <=> L-1-Pyrroline-3-hydroxy-5-carboxylate + NADPH + H+ (R03293, EC 1.5.1.2). Catalysed by pyrroline-5-carboxylate reductase: proC.
* alpha-D-Ribose 1-phosphate <=> D-Ribose 5-phosphate (R01057, EC 5.4.2.2). Catalysed by phosphoglucomutase: pgm.
* UMP <=> UTP. UTP + H2O <=> UMP + Diphosphate (R00662, EC 3.6.1.9, 3.6.1.-). Catalysed by nucleoside triphosphate diphosphatase: DK53_1055; nucleoside triphosphate pyrophosphatase: maf.
* UMP <=> Uridine. UMP + H2O <=> Uridine + Orthophosphate (R00963, EC 3.1.3.5). Catalysed by 5'/3'-nucleotidase: surE.
* UMP <=> Uracil. UMP + Diphosphate <=> Uracil + 5-Phospho-alpha-D-ribose 1-diphosphate (R00966, EC 2.4.2.9). Catalysed by uracil phosphoribosyltransferase: upp (DK53_2175).
* Thiamin diphosphate <=> Thiamin triphosphate. Thiamin diphosphate + ADP <=> Thiamin triphosphate + AMP (R11319, EC 2.7.4.3). Catalysed by adenylate kinase: DK53_1195, DK53_728.
* Inositol 1-phosphate <=> myo-Inositol. Inositol 1-phosphate + H2O <=> myo-Inositol + Orthophosphate (R01185, EC 3.1.3.25). Catalysed by myo-inositol-1(or 4)-monophosphatase: suhB, DK53_2504, DK53_2933.
* myo-Inositol <=> 2,4,6/3,5-Pentahydroxycyclohexanone. myo-Inositol + NAD+ <=> 2,4,6/3,5-Pentahydroxycyclohexanone + NADH + H+ (R01183, EC 1.1.1.18). Catalysed by myo-inositol 2-dehydrogenase / D-chiro-inositol 1-dehydrogenase: idhA (DK53_2510).
* 2,4,6/3,5-Pentahydroxycyclohexanone <=> 3D-3,5/4-Trihydroxycyclohexane-1,2-dione. 2,4,6/3,5-Pentahydroxycyclohexanone <=> 3D-3,5/4-Trihydroxycyclohexane-1,2-dione + H2O (R02782, EC 4.2.1.44). Catalysed by inosose dehydratase: DK53_2506.
* 3D-3,5/4-Trihydroxycyclohexane-1,2-dione <=> 5-Deoxy-D-glucuronate. 3D-3,5/4-Trihydroxycyclohexane-1,2-dione + H2O <=> 5-Deoxy-D-glucuronate (R08603, EC 3.7.1.22). Catalysed by 3D-(3,5/4)-trihydroxycyclohexane-1,2-dione acylhydrolase (decyclizing): DK53_2507.
* 5-Deoxy-D-glucuronate <=> 2-Deoxy-5-keto-D-gluconic acid (R08503, EC 5.3.1.30). Catalysed by 5-deoxy-glucuronate isomerase: DK53_2505.
* Menaquinone <=> Menaquinol. Menaquinone + H+ + NADH <=> Menaquinol + NAD+ (R02964, EC 1.6.5.2). Catalysed by NAD(P)H dehydrogenase (quinone): wrbA (DK53_1035).
* 4-Hydroxybenzoate <=> 3,4-Dihydroxybenzoate. 4-Hydroxybenzoate + Oxygen + NADPH + H+ <=> 3,4-Dihydroxybenzoate + NADP+ + H2O (R01298, EC 1.14.13.2). Catalysed by p-hydroxybenzoate 3-monooxygenase: pobA (DK53_2575).
* 2-Polyprenyl-6-methoxyphenol <=> 2-Polyprenyl-6-methoxy-1,4-benzoquinone. 2-Polyprenyl-6-methoxyphenol + Oxygen <=> 2-Polyprenyl-6-methoxy-1,4-benzoquinone + H2O (R08773, EC 1.14.13.-). Catalysed by 2-octaprenyl-6-methoxyphenol hydroxylase: DK53_1826, DK53_2640.
* 2-Polyprenyl-6-methoxy-1,4-benzoquinone <=> 2-Polyprenyl-3-methyl-6-methoxy-1,4-benzoquinone. 2-Polyprenyl-6-methoxy-1,4-benzoquinone + S-Adenosyl-L-methionine <=> 2-Polyprenyl-3-methyl-6-methoxy-1,4-benzoquinone + S-Adenosyl-L-homocysteine (R08774). Catalysed by demethylmenaquinone methyltransferase / 2-methoxy-6-polyprenyl-1,4-benzoquinol methylase: DK53_2177.
* Links Ubiquinol and Ubiquinone. 2 Ubiquinol + Oxygen + 4 H+ <=> 2 Ubiquinone + 2 H2O + 4 H+ (R11325, EC 7.1.1.7). Catalysed by cytochrome bd ubiquinol oxidase subunit I: DK53_2696; cytochrome bd ubiquinol oxidase subunit II: cydB (DK53_2695).
* Links Ubiquinol and Ubiquinone. 2 Ubiquinol + Oxygen + 8 H+ <=> 2 Ubiquinone + 2 H2O + 8 H+ (R11335, EC 7.1.1.3). Catalysed by cytochrome o ubiquinol oxidase subunit II: cyoA (DK53_58); cytochrome o ubiquinol oxidase subunit I: DK53_59.
* Carboxynorspermidine <=> Norspermidine. Carboxynorspermidine <=> Norspermidine + CO2 (R09082, EC 4.1.1.96). Catalysed by carboxynorspermidine decarboxylase: nspC (DK53_370).
* meso-2,6-Diaminoheptanedioate <=> UDP-N-acetylmuramoyl-L-alanyl-gamma-D-glutamyl-meso-2,6-diaminopimelate. ATP + UDP-N-acetylmuramoyl-L-alanyl-D-glutamate + meso-2,6-Diaminoheptanedioate <=> ADP + Orthophosphate + UDP-N-acetylmuramoyl-L-alanyl-gamma-D-glutamyl-meso-2,6-diaminopimelate (R02788, EC 6.3.2.13). Catalysed by UDP-N-acetylmuramoyl-L-alanyl-D-glutamate--2,6-diaminopimelate ligase: murE (DK53_1403).
* UDP-N-acetylmuramoyl-L-alanyl-gamma-D-glutamyl-meso-2,6-diaminopimelate <=> UDP-N-acetylmuramoyl-L-alanyl-D-glutamyl-6-carboxy-L-lysyl-D-alanyl-D-alanine. ATP + UDP-N-acetylmuramoyl-L-alanyl-gamma-D-glutamyl-meso-2,6-diaminopimelate + D-Alanyl-D-alanine <=> ADP + Orthophosphate + UDP-N-acetylmuramoyl-L-alanyl-D-glutamyl-6-carboxy-L-lysyl-D-alanyl-D-alanine (R04617, EC 6.3.2.10). Catalysed by UDP-N-acetylmuramoyl-tripeptide--D-alanyl-D-alanine ligase: murF (DK53_1402).
* UDP-N-acetylmuramoyl-L-alanyl-D-glutamyl-6-carboxy-L-lysyl-D-alanyl-D-alanine <=> Undecaprenyl-diphospho-N-acetylmuramoyl-L-alanyl-D-glutamyl-meso-2,6-diaminopimeloyl-D-alanyl-D-alanine. UDP-N-acetylmuramoyl-L-alanyl-D-glutamyl-6-carboxy-L-lysyl-D-alanyl-D-alanine + di-trans,poly-cis-Undecaprenyl phosphate <=> UMP + Undecaprenyl-diphospho-N-acetylmuramoyl-L-alanyl-D-glutamyl-meso-2,6-diaminopimeloyl-D-alanyl-D-alanine (R05630, EC 2.7.8.13). Catalysed by phospho-N-acetylmuramoyl-pentapeptide-transferase: mraY (DK53_1401).
* Undecaprenyl-diphospho-N-acetylmuramoyl-L-alanyl-D-glutamyl-meso-2,6-diaminopimeloyl-D-alanyl-D-alanine <=> Undecaprenyl-diphospho-N-acetylmuramoyl-(N-acetylglucosamine)-L-alanyl-D-glutamyl-meso-2,6-diaminopimeloyl-D-alanyl-D-alanine. Undecaprenyl-diphospho-N-acetylmuramoyl-L-alanyl-D-glutamyl-meso-2,6-diaminopimeloyl-D-alanyl-D-alanine + UDP-N-acetyl-alpha-D-glucosamine <=> Undecaprenyl-diphospho-N-acetylmuramoyl-(N-acetylglucosamine)-L-alanyl-D-glutamyl-meso-2,6-diaminopimeloyl-D-alanyl-D-alanine + UDP (R05032, EC 2.4.1.227). Catalysed by UDP-N-acetylglucosamine--N-acetylmuramyl-(pentapeptide) pyrophosphoryl-undecaprenol N-acetylglucosamine transferase: murG (DK53_1398).
* UDP-glucose <=> D-Glucose 1-phosphate. UDP-glucose + H2O <=> UMP + D-Glucose 1-phosphate (R00287, EC 3.6.1.9). Catalysed by nucleoside triphosphate diphosphatase: DK53_1055.
* D-Glucuronolactone <=> D-Glucarate. D-Glucuronolactone + NAD+ + 2 H2O <=> D-Glucarate + NADH + H+ (R02957, EC 1.2.1.3). Catalysed by aldehyde dehydrogenase (NAD+): DK53_211, DK53_2225, aldA.
* 2,5-Dioxopentanoate <=> 2-Oxoglutarate. 2,5-Dioxopentanoate + NAD+ + H2O <=> 2-Oxoglutarate + NADH + H+ (R11768, EC 1.2.1.-). Catalysed by alpha-ketoglutaric semialdehyde dehydrogenase: DK53_216.
* O-Succinyl-L-homoserine <=> L-Homocysteine. O-Succinyl-L-homoserine + Hydrogen sulfide <=> L-Homocysteine + Succinate (R01288, EC 2.5.1.-). Catalysed by O-succinylhomoserine sulfhydrylase: metZ (DK53_344).
* Indole-3-acetaldehyde <=> Indole-3-acetate. Indole-3-acetaldehyde + NAD+ + H2O <=> Indole-3-acetate + NADH + H+ (R02678, EC 1.2.1.3). Catalysed by aldehyde dehydrogenase (NAD+): DK53_211, DK53_2225, aldA.
* (Indol-3-yl)acetamide <=> Indole-3-acetate. (Indol-3-yl)acetamide + H2O <=> Indole-3-acetate + Ammonia (R03096, EC 3.5.1.4). Catalysed by amidase: DK53_2141, DK53_3038.
* 3-Oxoadipyl-CoA <=> 3-Oxoadipate. Succinyl-CoA + 3-Oxoadipate <=> Succinate + 3-Oxoadipyl-CoA (R02990, EC 2.8.3.6). Catalysed by 3-oxoadipate CoA-transferase, alpha subunit: DK53_2578; 3-oxoadipate CoA-transferase, beta subunit: DK53_2579.
* 3-Hydroxyanthranilate <=> Cinnavalininate. 2 3-Hydroxyanthranilate + 4 Oxygen <=> Cinnavalininate + 2 Superoxide + 2 Hydrogen peroxide + 2 H+ (R02670, EC 1.11.1.6). Catalysed by catalase: katA (DK53_2806).
* Nicotinate D-ribonucleotide <=> Nicotinate. Nicotinate D-ribonucleotide + Diphosphate + ADP + Orthophosphate <=> Nicotinate + 5-Phospho-alpha-D-ribose 1-diphosphate + ATP + H2O + H+ (R01724, EC 6.3.4.21). Catalysed by nicotinate phosphoribosyltransferase: pncB (DK53_125).
* Nicotinate <=> Nicotinamide. Nicotinamide + H2O <=> Nicotinate + Ammonia (R01268, EC 3.5.1.19). Catalysed by nicotinamidase/pyrazinamidase: DK53_1430.
* Nicotinate D-ribonucleotide <=> Deamino-NAD+. Deamino-NAD+ + H2O <=> AMP + Nicotinate D-ribonucleotide (R03004, EC 3.6.1.22, 3.6.1.9). Catalysed by NAD+ diphosphatase: DK53_53; nucleoside triphosphate diphosphatase: DK53_1055.
* Nicotinate D-ribonucleotide <=> Nicotinate D-ribonucleoside. Nicotinate D-ribonucleotide + H2O <=> Nicotinate D-ribonucleoside + Orthophosphate (R03346, EC 3.1.3.5). Catalysed by 5'/3'-nucleotidase: surE.
* NAD+ <=> NADP+. ATP + NAD+ <=> ADP + NADP+ (R00104, EC 2.7.1.23). Catalysed by NAD+ kinase: DK53_927.
* NAD+ <=> NADP+. NADPH + NAD+ + H+ <=> NADP+ + NADH + H+ (R13176, EC 7.1.1.1). Catalysed by proton-translocating NAD(P)+ transhydrogenase subunit alpha: DK53_2266, DK53_2267; proton-translocating NAD(P)+ transhydrogenase subunit beta: pntB (DK53_2268).
* dGDP <=> dGTP. dGTP + Pyruvate <=> dGDP + Phosphoenolpyruvate (R01858, EC 2.7.1.40). Catalysed by pyruvate kinase: pyk.
* dGDP <=> dGMP. ATP + dGMP <=> ADP + dGDP (R02090, EC 2.7.4.8). Catalysed by guanylate kinase: gmk.
* dCDP <=> dCMP. ATP + dCMP <=> ADP + dCDP (R01665, EC 2.7.4.25). Catalysed by CMP/dCMP kinase: cmk.
* Links Enzyme N6-(lipoyl)lysine + 4-Methyl-2-oxopentanoate and [Dihydrolipoyllysine-residue (2-methylpropanoyl)transferase] S-(3-methylbutanoyl)dihydrolipoyllysine. 4-Methyl-2-oxopentanoate + Enzyme N6-(lipoyl)lysine <=> [Dihydrolipoyllysine-residue (2-methylpropanoyl)transferase] S-(3-methylbutanoyl)dihydrolipoyllysine + CO2 (R01702, EC 1.2.4.4). Catalysed by 2-oxoisovalerate dehydrogenase E1 component subunit alpha: bkdA1; 2-oxoisovalerate dehydrogenase E1 component subunit beta: bkdA2; 2-oxoisovalerate dehydrogenase E1 component: DK53_2159, DK53_3098.
* L-Alanine <=> D-Alanine (R00401, EC 5.1.1.1). Catalysed by alanine racemase: alr (DK53_2315).
* 2,3-Dihydroxytoluene <=> 2-Hydroxy-6-keto-2,4-heptadienoate. 2,3-Dihydroxytoluene + Oxygen <=> 2-Hydroxy-6-keto-2,4-heptadienoate (R04089, EC 1.13.11.2). Catalysed by catechol 2,3-dioxygenase: DK53_844.
* 4-Guanidinobutanamide <=> 4-Guanidinobutanoate. 4-Guanidinobutanamide + H2O <=> 4-Guanidinobutanoate + Ammonia (R03180, EC 3.5.1.4). Catalysed by amidase: DK53_2141, DK53_3038.
* D-Arginine <=> 5-Guanidino-2-oxopentanoate. D-Arginine + 2-Oxo acid <=> 5-Guanidino-2-oxopentanoate + D-Amino acid (R02924, EC 2.6.1.21). Catalysed by D-alanine transaminase: DK53_2304.
* Indole <=> L-Tryptophan. L-Serine + Indole <=> L-Tryptophan + H2O (R00674, EC 4.2.1.20). Catalysed by tryptophan synthase alpha chain: trpA; tryptophan synthase beta chain: trpB.
* Pyridoxal phosphate <=> Pyridoxamine phosphate. Pyridoxamine phosphate + H2O + Oxygen <=> Pyridoxal phosphate + Ammonia + Hydrogen peroxide (R00277, EC 1.4.3.5). Catalysed by pyridoxamine 5'-phosphate oxidase: pdxH.
* Pyridoxamine phosphate <=> Pyridoxamine. ATP + Pyridoxamine <=> ADP + Pyridoxamine phosphate (R02493, EC 2.7.1.35). Catalysed by pyridoxine kinase: DK53_1759.
* 2-Dehydro-3-deoxy-D-gluconate <=> (4S)-4,6-Dihydroxy-2,5-dioxohexanoate. 2-Dehydro-3-deoxy-D-gluconate + NAD+ <=> (4S)-4,6-Dihydroxy-2,5-dioxohexanoate + NADH + H+ (R01542, EC 1.1.1.127). Catalysed by 2-dehydro-3-deoxy-D-gluconate 5-dehydrogenase: DK53_2261.
* O-Phospho-L-serine <=> L-Cysteine. O-Phospho-L-serine + Hydrogen sulfide <=> L-Cysteine + Orthophosphate (R07274, EC 2.5.1.47). Catalysed by cysteine synthase: DK53_1039, DK53_1889.
* Thiamine <=> 5-(2-Hydroxyethyl)-4-methylthiazole + 4-Amino-5-hydroxymethyl-2-methylpyrimidine. Thiamine + H2O <=> 4-Amino-5-hydroxymethyl-2-methylpyrimidine + 5-(2-Hydroxyethyl)-4-methylthiazole + H+ (R02133, EC 3.5.99.2). Catalysed by thiaminase (transcriptional activator TenA): tenA (DK53_218).
* 4-Amino-5-aminomethyl-2-methylpyrimidine <=> 4-Amino-5-hydroxymethyl-2-methylpyrimidine. 4-Amino-5-aminomethyl-2-methylpyrimidine + H2O <=> 4-Amino-5-hydroxymethyl-2-methylpyrimidine + Ammonia (R09993, EC 3.5.99.2). Catalysed by thiaminase (transcriptional activator TenA): tenA.
* dTTP <=> dTMP. dTTP + H2O <=> dTMP + Diphosphate (R11323, EC 3.6.1.9, 3.6.1.-). Catalysed by nucleoside triphosphate diphosphatase: DK53_1055; nucleoside triphosphate pyrophosphatase: maf.
* Thymidine <=> dTMP. dTMP + H2O <=> Thymidine + Orthophosphate (R01569, EC 3.1.3.5, 3.1.3.89). Catalysed by 5'/3'-nucleotidase: surE; 5'-nucleotidase: DK53_674.
* 7,8-Diaminononanoate <=> 8-Amino-7-(carboxyamino)nonanoate. 7,8-Diaminononanoate + CO2 <=> 8-Amino-7-(carboxyamino)nonanoate (R12933, EC 6.3.3.3). Catalysed by dethiobiotin synthetase: bioD.
* 3-Hydroxypimeloyl-CoA <=> 3-Oxopimeloyl-CoA. 3-Hydroxypimeloyl-CoA + NAD+ <=> 3-Oxopimeloyl-CoA + NADH + H+ (R05305, EC 1.1.1.35). Catalysed by 3-hydroxyacyl-CoA dehydrogenase / enoyl-CoA hydratase / 3-hydroxybutyryl-CoA epimerase: DK53_2434.
* Biotin <=> Biotinyl-5'-AMP. ATP + Biotin <=> Diphosphate + Biotinyl-5'-AMP (R01074, EC 6.3.4.15). Catalysed by BirA family transcriptional regulator, biotin operon repressor / biotin---[acetyl-CoA-carboxylase] ligase: DK53_817.
* Biotinyl-5'-AMP <=> Holo-[carboxylase]. Biotinyl-5'-AMP + Apo-[carboxylase] <=> AMP + Holo-[carboxylase] (R05145, EC 6.3.4.15). Catalysed by BirA family transcriptional regulator, biotin operon repressor / biotin---[acetyl-CoA-carboxylase] ligase: DK53_817.
* (S)-Ureidoglycine <=> (S)-Ureidoglycolate. (S)-Ureidoglycine + H2O <=> (S)-Ureidoglycolate + Ammonia (R05554, EC 3.5.3.26). Catalysed by (S)-ureidoglycine aminohydrolase: DK53_381.
* (S)-Ureidoglycolate <=> Urea. (S)-Ureidoglycolate <=> Glyoxylate + Urea (R00776, EC 4.3.2.3). Catalysed by ureidoglycolate lyase: DK53_527.
* Urea <=> HCO3-. Urea + 2 H2O <=> HCO3- + 2 Ammonia (R13420, EC 3.5.1.5). Catalysed by urease subunit alpha: ureC (DK53_1332), ureC (DK53_310); urease subunit beta: ureB (DK53_1331), ureB1 (DK53_309); urease subunit gamma: ureA (DK53_1330), ureA1 (DK53_307).
* HCO3- <=> CO2. HCO3- + H+ <=> CO2 + H2O (R10092, EC 4.2.1.1). Catalysed by carbonic anhydrase: DK53_1758, DK53_2439.
* 4a-Hydroxytetrahydrobiopterin <=> Dihydrobiopterin. 4a-Hydroxytetrahydrobiopterin <=> Dihydrobiopterin + H2O (R04734, EC 4.2.1.96). Catalysed by 4a-hydroxytetrahydrobiopterin dehydratase: DK53_95.
* Tetrahydrobiopterin <=> 7,8-Dihydrobiopterin. Tetrahydrobiopterin + NADP+ <=> 7,8-Dihydrobiopterin + NADPH + H+ (R11765, EC 1.5.1.3). Catalysed by dihydrofolate reductase: DK53_1367.
* L-Ornithine <=> L-Proline. L-Ornithine <=> L-Proline + Ammonia (R00671, EC 4.3.1.12). Catalysed by ornithine cyclodeaminase: DK53_2339.
* Reduced FMN <=> Dimethylbenzimidazole. Reduced FMN + Oxygen <=> Dimethylbenzimidazole + D-Erythrose 4-phosphate + H2O (R09083, EC 1.13.11.79). Catalysed by 5,6-dimethylbenzimidazole synthase: bluB (DK53_2187).
* Reduced FMN <=> Prenylated FMNH2. Dimethylallyl phosphate + Reduced FMN <=> Prenylated FMNH2 + Orthophosphate (R11225, EC 2.5.1.129). Catalysed by flavin prenyltransferase: DK53_2860.
* 2-Hydroxyhepta-2,4-dienedioate <=> 2,4-Dihydroxyhept-2-enedioate. 2-Hydroxyhepta-2,4-dienedioate + H2O <=> 2,4-Dihydroxyhept-2-enedioate (R06897, EC 4.2.1.-). Catalysed by 2-oxo-hept-3-ene-1,7-dioate hydratase: hpaH (DK53_2083).
* 2-Oxohept-3-enedioate <=> 2,4-Dihydroxyhept-2-enedioate. 2-Oxohept-3-enedioate + H2O <=> 2,4-Dihydroxyhept-2-enedioate (R04132, EC 4.2.1.-). Catalysed by 2-oxo-hept-3-ene-1,7-dioate hydratase: hpaH.
* S-(Hydroxymethyl)glutathione <=> S-Formylglutathione. S-(Hydroxymethyl)glutathione + NAD+ <=> S-Formylglutathione + NADH + H+ (R06983, EC 1.1.1.284). Catalysed by S-(hydroxymethyl)glutathione dehydrogenase / alcohol dehydrogenase: DK53_142.
* S-Formylglutathione <=> Formate. S-Formylglutathione + H2O <=> Formate + Glutathione (R00527, EC 3.1.2.12). Catalysed by S-formylglutathione hydrolase: fghA (DK53_138).
* Molybdoenzyme molybdenum cofactor <=> Guanylyl molybdenum cofactor. Molybdoenzyme molybdenum cofactor + GTP <=> Guanylyl molybdenum cofactor + Diphosphate (R11581, EC 2.7.7.77). Catalysed by molybdenum cofactor guanylyltransferase: DK53_943.
* 5-Oxoproline <=> L-Glutamate. ATP + 5-Oxoproline + 2 H2O <=> ADP + Orthophosphate + L-Glutamate (R00251, EC 3.5.2.9). Catalysed by 5-oxoprolinase (ATP-hydrolysing): DK53_2540.
* Propanoate <=> Propanoyl-CoA. ATP + Propanoate + CoA <=> AMP + Diphosphate + Propanoyl-CoA (R00925, EC 6.2.1.1, 6.2.1.17). Catalysed by acetyl-CoA synthetase: acs, DK53_2750; propionyl-CoA synthetase: DK53_1676.
* Propanoate <=> Propanoyl-CoA. Acetyl-CoA + Propanoate <=> Acetate + Propanoyl-CoA (R00928, EC 2.8.3.1). Catalysed by propionate CoA-transferase: DK53_1966.
* Propanoate <=> Propanoyl phosphate. ATP + Propanoate <=> ADP + Propanoyl phosphate (R01353, EC 2.7.2.1). Catalysed by acetate kinase: ackA.
* myo-Inositol 4-phosphate <=> myo-Inositol. myo-Inositol 4-phosphate + H2O <=> myo-Inositol + Orthophosphate (R01186, EC 3.1.3.25). Catalysed by myo-inositol-1(or 4)-monophosphatase: suhB, DK53_2504, DK53_2933.
* Glycerone <=> Glycerone phosphate. Phosphoenolpyruvate + Glycerone <=> Pyruvate + Glycerone phosphate (R01012, EC 2.7.1.121). Catalysed by phosphoenolpyruvate---glycerone phosphotransferase subunit DhaK: DK53_1578, DK53_1581; phosphoenolpyruvate---glycerone phosphotransferase subunit DhaL: dhaL (DK53_1577), dhaL (DK53_1580).
* 4-Aminobutyraldehyde <=> 4-Aminobutanoate. 4-Aminobutyraldehyde + NADP+ + H2O <=> 4-Aminobutanoate + NADPH + H+ (R01986, EC 1.2.1.3). Catalysed by aldehyde dehydrogenase (NAD+): DK53_211, DK53_2225, aldA.
* 4-Aminobutyraldehyde <=> 4-Aminobutanoate. 4-Aminobutyraldehyde + NAD+ + H2O <=> 4-Aminobutanoate + NADH + H+ (R02549, EC 1.2.1.3). Catalysed by aldehyde dehydrogenase (NAD+): DK53_211, DK53_2225, aldA.
* Carboxyspermidine <=> Spermidine. Carboxyspermidine <=> Spermidine + CO2 (R09081, EC 4.1.1.96). Catalysed by carboxynorspermidine decarboxylase: nspC.
* 3,4-Dihydroxymandelaldehyde <=> 3,4-Dihydroxyphenylethyleneglycol. 3,4-Dihydroxyphenylethyleneglycol + NAD+ <=> 3,4-Dihydroxymandelaldehyde + NADH + H+ (R04880, EC 1.1.1.1). Catalysed by alcohol dehydrogenase: DK53_2490, DK53_848; S-(hydroxymethyl)glutathione dehydrogenase / alcohol dehydrogenase: DK53_142; alcohol dehydrogenase, propanol-preferring: DK53_1051, DK53_212.
* Creatinine <=> Creatine. Creatinine + H2O <=> Creatine (R01884, EC 3.5.2.10). Catalysed by creatinine amidohydrolase: DK53_2255.
* L-Glutamate 5-semialdehyde <=> L-Glutamate. L-Glutamate 5-semialdehyde + NAD+ + H2O <=> L-Glutamate + NADH + H+ (R00245, EC 1.2.1.88). Catalysed by RHH-type transcriptional regulator, proline utilization regulon repressor / proline dehydrogenase / delta 1-pyrroline-5-carboxylate dehydrogenase: DK53_2500.
* 3'-Phosphoadenylyl sulfate <=> Adenylyl sulfate. 3'-Phosphoadenylyl sulfate + H2O <=> Adenylyl sulfate + Orthophosphate (R00508, EC 3.1.3.7). Catalysed by 3'(2'), 5'-bisphosphate nucleotidase: cysQ (DK53_203).
* D-Galactose <=> D-Galactono-1,4-lactone. D-Galactose + NAD+ <=> D-Galactono-1,4-lactone + NADH + H+ (R01094, EC 1.1.1.48). Catalysed by D-galactose 1-dehydrogenase: DK53_2296.
* D-Galactose <=> D-Galactono-1,4-lactone. D-Galactose + NADP+ <=> D-Galactono-1,4-lactone + NADPH + H+ (R01097, EC 1.1.1.48). Catalysed by D-galactose 1-dehydrogenase: DK53_2296.
* sn-Glycerol 3-phosphate <=> Glycerone phosphate. sn-Glycerol 3-phosphate + NAD+ <=> Glycerone phosphate + NADH + H+ (R00842, EC 1.1.1.94). Catalysed by glycerol-3-phosphate dehydrogenase (NAD(P)+): DK53_1817.
* sn-Glycerol 3-phosphate <=> Glycerone phosphate. sn-Glycerol 3-phosphate + NADP+ <=> Glycerone phosphate + NADPH + H+ (R00844, EC 1.1.1.94). Catalysed by glycerol-3-phosphate dehydrogenase (NAD(P)+): DK53_1817.
* sn-Glycerol 3-phosphate <=> Glycerone phosphate. sn-Glycerol 3-phosphate + FAD <=> Glycerone phosphate + FADH2 (R00848, EC 1.1.5.3). Catalysed by glycerol-3-phosphate dehydrogenase: DK53_208.
* sn-Glycerol 3-phosphate <=> 1-Acyl-sn-glycerol 3-phosphate. Acyl phosphate + sn-Glycerol 3-phosphate <=> 1-Acyl-sn-glycerol 3-phosphate + Orthophosphate (R12241, EC 2.3.1.275). Catalysed by acyl phosphate:glycerol-3-phosphate acyltransferase: plsY (DK53_2612).
* 1,2-Diacyl-sn-glycerol <=> Phosphatidate. ATP + 1,2-Diacyl-sn-glycerol <=> ADP + Phosphatidate (R02240, EC 2.7.1.107). Catalysed by diacylglycerol kinase (ATP): DK53_1001.
* N-Acetyl-D-glucosamine 6-phosphate <=> D-Glucosamine 6-phosphate. N-Acetyl-D-glucosamine 6-phosphate + H2O <=> D-Glucosamine 6-phosphate + Acetate (R02059, EC 3.5.1.25). Catalysed by N-acetylglucosamine-6-phosphate deacetylase: nagA (DK53_2326).
* N-Acetyl-D-glucosamine 6-phosphate <=> N-Acetyl-D-mannosamine 6-phosphate (R02087, EC 5.1.3.9). Catalysed by N-acetylmannosamine-6-phosphate 2-epimerase / N-acetylmannosamine kinase: DK53_2769.
* Taurocholate <=> Cholic acid. Taurocholate + H2O <=> Cholic acid + Taurine (R02797, EC 3.5.1.24). Catalysed by choloylglycine hydrolase: DK53_1432.
* Glycocholate <=> Cholic acid. Glycocholate + H2O <=> Cholic acid + Glycine (R05835, EC 3.5.1.24). Catalysed by choloylglycine hydrolase: DK53_1432.
